One subsystem of KBase model GCF_000146185.1, a genome-scale metabolic model of Lachnospira eligens ATCC 27750: 7 reactions and 8 genes.
The model file names no subsystems; reactions are grouped by the subsystem or pathway that their identifiers have in BiGG, VMH, KEGG or MetaCyc, so a group may be only a fragment of its pathway.

1. Biotin synthase, EC 2.8.1.6
   S-Adenosyl-L-methionine + S + Dethiobiotin → L-Methionine + H+ + BIOT + 5'-Deoxyadenosine  (cytosol)
   Genes: bioB [EUBELI_RS12295]

2. 2C-methyl-D-erythritol 2,4 cyclodiphosphate dehydratase
   NADH + H+ + 2-C-methyl-D-erythritol2-4-cyclodiphosphate → H2O + NAD + 1-Hydroxy-2-methyl-2-butenyl 4-diphosphate  (cytosol)
   Genes: ispG [EUBELI_RS04105]

3. thiazole phosphate synthesis
   ATP + L-Tyrosine + L-Cysteine + 1-deoxy-D-xylulose5-phosphate → H2O + CO2 + PPi + AMP + L-Alanine + 2 H+ + 4-Methyl-5--2-phosphoethyl-thiazole + 4-Hydroxy-benzylalcohol  (cytosol)
   Genes: EUBELI_RS05785 and EUBELI_RS05625 and EUBELI_RS02300 and thiF [EUBELI_RS03095] and EUBELI_RS12045

4. Cobalt-precorrin-2 C(20)-methyltransferase, EC 2.1.1.151
   S-Adenosyl-L-methionine + 2 H+ + Cobalt-precorrin 2 ⇌ S-Adenosyl-homocysteine + Cobalt-precorrin 3  (cytosol)
   Genes: EUBELI_RS11255

5. 4-amino-2-methyl-5-phosphomethylpyrimidine synthetase
   H2O + NAD + AIR → NADH + 2 Formate + 4 H+ + 4-Amino-5-phosphomethyl-2-methylpyrimidine  (cytosol)

6. protoporphyrinogen oxidase (anaerobic), EC 1.3.3.4
   3 Fumarate + ProtoporphyrinogenIX → 3 Succinate + Protoporphyrin  (cytosol)

7. S-adenosylmethione:2-demethylmenaquinone methyltransferase
   S-Adenosyl-L-methionine + 2-Demethylmenaquinone 8 → S-Adenosyl-homocysteine + H+ + Menaquinone 8  (cytosol)

Subsystem: Cofactor and Prosthetic Group Biosynthesis